# beta-Lactam resistance - Blautia producta
KEGG pathway bpro01501
Organism: Blautia producta (Prokaryotes > Bacteria > Clostridia > Blautia)
Genes are placed on KEGG's reference pathway by orthology. The organism may not use every step.
Class: Human Diseases > Drug resistance: antimicrobial

[Interactions and regulation (reference wiring, genes placed by orthology)]
nagZ indirectly inhibits blaI_1/blaI_2/blaI_3.
beta-Lactam antibiotics inhibits mrcA, mrdA and swrC.
beta-Lactam antibiotics activates blaR1_2 group (blaR1_2, mecR1_1, blaR1_3, mecR1_2, blaR1_4).
blaR1_2 group inhibits blaI_1/blaI_2/blaI_3.

[Genes]
nagZ (PMF13cell1_00328): Beta-hexosaminidase [K01207; EC 3.2.1.52]
blaI_1 (PMF13cell1_01665): BlaI family transcriptional regulator, penicillinase repressor [K02171]
blaI_2 (PMF13cell1_03787): BlaI family transcriptional regulator, penicillinase repressor [K02171]
blaI_3 (PMF13cell1_03951): BlaI family transcriptional regulator, penicillinase repressor [K02171]
blaR1_2 (PMF13cell1_01666): Regulatory protein BlaR1 [K02172]
mecR1_1 (PMF13cell1_03497): Methicillin resistance mecR1 protein [K02172]
blaR1_3 (PMF13cell1_03772): Regulatory protein BlaR1 [K02172]
mecR1_2 (PMF13cell1_03788): Methicillin resistance mecR1 protein [K02172]
blaR1_4 (PMF13cell1_03950): Regulatory protein BlaR1 [K02172]
mrcA (PMF13cell1_05331): penicillin-binding protein 1A [K05366; EC 2.4.99.28, 3.4.16.4]
mrdA (PMF13cell1_03839): penicillin-binding protein 2 [K05515; EC 3.4.16.4]
swrC (PMF13cell1_03250): multidrug efflux pump [K18138]
